Heme synthesis in Salmonella enterica subsp enterica serovar Typhimurium str D23580
Subsystem of AGORA2 Salmonella enterica subsp enterica serovar Typhimurium str D23580, a genome-scale metabolic model of Salmonella enterica subsp enterica serovar Typhimurium str D23580, version 2.01. It holds 9 reactions and 10 genes.

- Fe2+ + Protoporphyrin → 2 H+ + Protoheme in the cytosol. Ferrochelatase, Cytosol, encoded by STMMW_RS02790.
- Farnesyl diphosphate + H2O + Protoheme → Heme O + Diphosphate in the cytosol. Heme O synthase (EC 2.5.1.-), encoded by STMMW_RS02545.
- L-Glutamate 1-semialdehyde ⇌ 5-Amino-4-oxopentanoate in the cytosol. glutamate-1-semialdehyde aminotransferase (EC 5.4.3.8), encoded by STMMW_RS01025.
- 2 5-Amino-4-oxopentanoate → 2 H2O + H+ + Porphobilinogen in the cytosol. Porphobilinogen Synthase (EC 4.2.1.24), encoded by STMMW_RS02205.
- H2O + 4 Porphobilinogen → Hydroxymethylbilane + 4 Ammonium in the cytosol. Hydroxymethylbilane Synthase (EC 2.5.1.61, 4.3.1.8), encoded by STMMW_RS20280.
- Hydroxymethylbilane → H2O + Uroporphyrinogen III in the cytosol. Uroporphyrinogen-Iii Synthase (EC 4.2.1.75), encoded by STMMW_RS20275 or (WP_000107071.1 or STMMW_RS02195).
- 4 H+ + Uroporphyrinogen III → 4 CO2 + Coproporphyrinogen III in the cytosol. Uroporphyrinogen Decarboxylase (Uroporphyrinogen Iii) (EC 4.1.1.37), encoded by STMMW_RS21415.
- Coproporphyrinogen III + 2 H+ + O2 → 2 CO2 + 2 H2O + Protoporphyrinogen IX in the cytosol. Coproporphyrinogen Oxidase (O2 Required) (EC 1.3.3.3), encoded by STMMW_RS12780.
- UroporphyrinogenI + 4 H+ → 4 CO2 + Coproporphyrinogen I in the cytosol. uroporphyrinogen decarboxylase (uroporphyrinogen I) (EC 4.1.1.37), encoded by STMMW_RS21415.